Pantothenate and CoA biosynthesis in Acetobacter pasteurianus IFO 3283-12
Subsystem of Path2Models BMID000000141264, a genome-scale metabolic model of Acetobacter pasteurianus IFO 3283-12. It holds 19 reactions and 18 genes.
The model assigns no subsystems; reactions are grouped by the KEGG pathway of their KEGG reaction, so a group may be only a fragment of its pathway. Arrows are two-way because the pipeline did not curate directions.

reaction | equation | compartment | EC | gene rule | PMID
5,6-Dihydrouracil amidohydrolase | H2O + 5,6-dihydrouracil <-> H(+) + N-carbamoyl-beta-alaninate | intracellular | 3.5.2.2 | APA12_21680 | -
pyruvate:pyruvate acetaldehydetransferase (decarboxylating) | H(+) + 2 pyruvate <-> CO(2) + 2-acetyllactate | intracellular | 2.2.1.6, 4.1.3.18 | APA12_03810 or APA12_19260 or APA12_19270 | -
2,3-Dihydroxy-3-methylbutanoate:NADP+ oxidoreductase (isomerizing) | H(+) + 2-acetyllactate + NADPH <-> NADP(+) + 2,3-dihydroxy-3-methylbutanoate | intracellular | 1.1.1.86 | APA12_19250 | -
2,3-Dihydroxy-3-methylbutanoate hydro-lyase | 2,3-dihydroxy-3-methylbutanoate <-> H2O + 3-methyl-2-oxobutanoate | intracellular | 4.2.1.9 | APA12_13840 or APA12_24800 | -
L-Valine:2-oxoglutarate aminotransferase | 3-methyl-2-oxobutanoate + L-glutamate <-> L-valine zwitterion + 2-oxoglutarate | intracellular | 2.6.1.42, 2.6.1.6 | APA12_19460 or APA12_21420 | -
5,10-Methylenetetrahydrofolate:3-methyl-2-oxobutanoate hydroxymethyltransferase | (6R)-5,10-methylenetetrahydrofolate + H2O + 3-methyl-2-oxobutanoate <-> (6S)-5,6,7,8-tetrahydrofolate + 2-dehydropantoate | intracellular | 2.1.2.11 | APA12_08560 | -
(R)-Pantoate:NADP+ 2-oxidoreductase | H(+) + NADPH + 2-dehydropantoate <-> NADP(+) + (R)-pantoate | intracellular | 1.1.1.169 | APA12_12730 or APA12_22010 | -
(R)-Pantoate:beta-alanine ligase (AMP-forming) | H(+) + diphosphate(3-) + AMP + (R)-pantothenate <-> beta-alanine zwitterion + ATP + (R)-pantoate | intracellular | 6.3.2.1 | APA12_19480 | -
Pantothenate amidohydrolase | H2O + (R)-pantothenate <-> beta-alanine zwitterion + (R)-pantoate | intracellular | 3.5.1.22 | APA12_19480 | -
N-[(R)-4'-Phosphopantothenoyl]-L-cysteine carboxy-lyase | H(+) + N-[(R)-4-phosphonatopantothenoyl]-L-cysteinate <-> CO(2) + D-pantetheine 4'-phosphate | intracellular | 4.1.1.36 | APA12_12360 | -
ATP:pantothenate 4'-phosphotransferase | H(+) + D-pantetheine 4'-phosphate + ADP <-> pantetheine + ATP | intracellular | 2.7.1.33, 2.7.1.34 | APA12_16290 | -
ATP:pantetheine-4'-phosphate adenylyltransferase | H(+) + ATP + D-pantetheine 4'-phosphate <-> diphosphate(3-) + 3'-dephospho-CoA(2-) | intracellular | 2.7.7.3 | APA12_24310 | -
ATP:dephospho-CoA 3'-phosphotransferase | H(+) + CoA + ADP <-> ATP + 3'-dephospho-CoA(2-) | intracellular | 2.7.1.24 | APA12_08700 | -
Dephospho-CoA nucleotidohydrolase | H2O + 3'-dephospho-CoA(2-) <-> 2 H(+) + AMP + D-pantetheine 4'-phosphate | intracellular | 3.6.1.9 | APA12_24310 | -
(R)-4'-Phosphopantothenate:L-cysteine ligase | H(+) + diphosphate(3-) + AMP + N-[(R)-4-phosphonatopantothenoyl]-L-cysteinate <-> ATP + (R)-4'-phosphopantothenate + L-cysteine zwitterion | intracellular | 6.3.2.5 | APA12_12360 | -
(R)-4'-Phosphopantothenate:L-cysteine ligase | (R)-4'-phosphopantothenate + L-cysteine zwitterion + CTP(3-) <-> H(+) + diphosphate(3-) + CMP + N-[(R)-4-phosphonatopantothenoyl]-L-cysteinate | intracellular | 6.3.2.5 | APA12_12360 | -
ATP:pantothenate 4'-phosphotransferase | H(+) + N-[(R)-4-phosphonatopantothenoyl]-L-cysteinate + ADP <-> ATP + N-[(R)-pantothenoyl]-L-cysteinate | intracellular | 2.7.1.33 | APA12_16290 | -
ATP:pantothenate 4'-phosphotransferase | H(+) + (R)-4'-phosphopantothenate + ADP <-> ATP + (R)-pantothenate | intracellular | 2.7.1.33 | APA12_16290 | -
CoA:apo-[acyl-carrier-protein] pantetheinephosphotransferase | CoA + apo-[acyl-carrier protein] <-> adenosine 3',5'-bisphosphate + holo-[acyl-carrier protein] | intracellular | 2.7.8.-, 2.7.8.7 | APA12_06460 | -

Genes: APA12_21680, APA12_19460, APA12_21420, APA12_13840, APA12_24800, APA12_03810, APA12_19260, APA12_19270, APA12_19480, APA12_08700, APA12_06460, APA12_16290, APA12_12360, APA12_12730, APA12_22010, APA12_08560, APA12_19250, APA12_24310